A KEGG organism pathway
Organism: Paenalkalicoccus suaedae (Prokaryotes > Bacteria > Bacilli > Paenalkalicoccus) (part 1 of 2)
The steps and any description are KEGG's general ones. This genome's genes are matched to them by orthology.

## Reaction sequence 1
1. L-Aspartate <=> 4-Phospho-L-aspartate. ATP + L-Aspartate <=> ADP + 4-Phospho-L-aspartate (R00480, EC 2.7.2.4). Catalysed by aspartate kinase: dapG (FLK61_32290), FLK61_35560, FLK61_40650.
2. 4-Phospho-L-aspartate <=> L-Aspartate 4-semialdehyde. L-Aspartate 4-semialdehyde + Orthophosphate + NADP+ <=> 4-Phospho-L-aspartate + NADPH + H+ (R02291, EC 1.2.1.11). Catalysed by aspartate-semialdehyde dehydrogenase: FLK61_32295.
3. L-Aspartate 4-semialdehyde <=> L-2,4-Diaminobutanoate. L-Glutamate + L-Aspartate 4-semialdehyde <=> 2-Oxoglutarate + L-2,4-Diaminobutanoate (R06977, EC 2.6.1.76). Catalysed by diaminobutyrate-2-oxoglutarate transaminase: ectB (FLK61_31590).
4. L-2,4-Diaminobutanoate <=> N(gamma)-Acetyldiaminobutyrate. L-2,4-Diaminobutanoate + Acetyl-CoA <=> N(gamma)-Acetyldiaminobutyrate + CoA (R06978, EC 2.3.1.178). Catalysed by L-2,4-diaminobutyric acid acetyltransferase: ectA (FLK61_31595).
5. N(gamma)-Acetyldiaminobutyrate <=> Ectoine. N(gamma)-Acetyldiaminobutyrate <=> H2O + Ectoine (R06979, EC 4.2.1.108). Catalysed by L-ectoine synthase: FLK61_31585.

## Reaction sequence 2
1. D-Fructose 6-phosphate + D-Glyceraldehyde 3-phosphate <=> D-Erythrose 4-phosphate + D-Xylulose 5-phosphate (R01067, EC 2.2.1.1). Catalysed by transketolase: tkt (FLK61_32100).
2. D-Erythrose 4-phosphate + D-Fructose 6-phosphate <=> Sedoheptulose 7-phosphate + D-Glyceraldehyde 3-phosphate. Sedoheptulose 7-phosphate + D-Glyceraldehyde 3-phosphate <=> D-Erythrose 4-phosphate + D-Fructose 6-phosphate (R08575, EC 2.2.1.2). Catalysed by transaldolase: fsa (FLK61_39925).
3. Sedoheptulose 7-phosphate + D-Glyceraldehyde 3-phosphate <=> D-Ribose 5-phosphate + D-Xylulose 5-phosphate (R01641, EC 2.2.1.1). Catalysed by transketolase: tkt.
4. D-Xylulose 5-phosphate <=> D-Ribulose 5-phosphate. D-Ribulose 5-phosphate <=> D-Xylulose 5-phosphate (R01529, EC 5.1.3.1). Catalysed by ribulose-phosphate 3-epimerase: FLK61_32825, FLK61_38805.
5. D-Ribulose 5-phosphate <=> D-Ribose 5-phosphate. D-Ribose 5-phosphate <=> D-Ribulose 5-phosphate (R01056, EC 5.3.1.6). Catalysed by ribose 5-phosphate isomerase B: rpiB (FLK61_39810).

## Reaction sequence 3
1. D-Galacturonate <=> D-Tagaturonate (R01983, EC 5.3.1.12). Catalysed by glucuronate isomerase: uxaC (FLK61_23365), uxaC (FLK61_38415).
2. D-Tagaturonate <=> D-Altronate. D-Altronate + NAD+ <=> D-Tagaturonate + NADH + H+ (R02555, EC 1.1.1.58). Catalysed by tagaturonate reductase: FLK61_23370.
3. D-Altronate <=> 2-Dehydro-3-deoxy-D-gluconate. D-Altronate <=> 2-Dehydro-3-deoxy-D-gluconate + H2O (R01540, EC 4.2.1.7). Catalysed by altronate hydrolase: FLK61_23315.
4. 2-Dehydro-3-deoxy-D-gluconate <=> 2-Dehydro-3-deoxy-6-phospho-D-gluconate. ATP + 2-Dehydro-3-deoxy-D-gluconate <=> ADP + 2-Dehydro-3-deoxy-6-phospho-D-gluconate (R01541, EC 2.7.1.45). Catalysed by 2-dehydro-3-deoxygluconokinase: FLK61_23310, FLK61_38395.
5. 2-Dehydro-3-deoxy-6-phospho-D-gluconate <=> Pyruvate + D-Glyceraldehyde 3-phosphate. 2-Dehydro-3-deoxy-6-phospho-D-gluconate <=> D-Glyceraldehyde 3-phosphate + Pyruvate (R05605, EC 4.1.2.14). Catalysed by 2-dehydro-3-deoxyphosphogluconate aldolase / (4S)-4-hydroxy-2-oxoglutarate aldolase: FLK61_23305, FLK61_38400.

## Reaction sequence 4
1. Acetyl-CoA <=> Acetyl phosphate. Acetyl-CoA + Orthophosphate <=> CoA + Acetyl phosphate (R00230, EC 2.3.1.8). Catalysed by phosphate acetyltransferase: pta (FLK61_40255).
2. Acetyl phosphate <=> Acetate. ATP + Acetate <=> ADP + Acetyl phosphate (R00315, EC 2.7.2.1). Catalysed by acetate kinase: FLK61_35935.

## Reaction sequence 5
1. Phosphoenolpyruvate + CO2 <=> Oxaloacetate. Orthophosphate + Oxaloacetate <=> H2O + Phosphoenolpyruvate + CO2 (R00345, EC 4.1.1.31). Catalysed by phosphoenolpyruvate carboxylase: ppc (FLK61_38040).
2. Oxaloacetate <=> (S)-Malate. (S)-Malate + NAD+ <=> Oxaloacetate + NADH + H+ (R00342, EC 1.1.1.37). Catalysed by malate dehydrogenase: mdh (FLK61_35810).

## Reaction sequence 6 (genes listed for only part of it)
1. CO2 + D-Ribulose 1,5-bisphosphate <=> 3-Phospho-D-glycerate. Reaction R00024. No gene is listed for this step.
2. 3-Phospho-D-glycerate <=> 3-Phospho-D-glyceroyl phosphate. ATP + 3-Phospho-D-glycerate <=> ADP + 3-Phospho-D-glyceroyl phosphate (R01512, EC 2.7.2.3). Catalysed by phosphoglycerate kinase: FLK61_37025.
3. 3-Phospho-D-glyceroyl phosphate <=> D-Glyceraldehyde 3-phosphate. D-Glyceraldehyde 3-phosphate + Orthophosphate + NAD+ <=> 3-Phospho-D-glyceroyl phosphate + NADH + H+ (R01061, EC 1.2.1.12, 1.2.1.59). Catalysed by glyceraldehyde 3-phosphate dehydrogenase (phosphorylating): gap (FLK61_37030); glyceraldehyde-3-phosphate dehydrogenase (NAD(P)+) (phosphorylating): FLK61_35770. Alternatively: D-Glyceraldehyde 3-phosphate + Orthophosphate + NADP+ <=> 3-Phospho-D-glyceroyl phosphate + NADPH + H+ (R01063, EC 1.2.1.59). Catalysed by glyceraldehyde-3-phosphate dehydrogenase (NAD(P)+) (phosphorylating): FLK61_35770.
4. D-Glyceraldehyde 3-phosphate <=> Glycerone phosphate (R01015, EC 5.3.1.1). Catalysed by triosephosphate isomerase (TIM): FLK61_37020.
5. D-Glyceraldehyde 3-phosphate + Glycerone phosphate <=> D-Fructose 1,6-bisphosphate. D-Fructose 1,6-bisphosphate <=> Glycerone phosphate + D-Glyceraldehyde 3-phosphate (R01068, EC 4.1.2.13). Catalysed by fructose-bisphosphate aldolase, class II: fba (FLK61_39930).
6. D-Fructose 1,6-bisphosphate <=> D-Fructose 6-phosphate. D-Fructose 1,6-bisphosphate + H2O <=> D-Fructose 6-phosphate + Orthophosphate (R00762, EC 3.1.3.11). Catalysed by fructose-1,6-bisphosphatase II: glpX (FLK61_36725), glpX (FLK61_39915).
7. D-Fructose 6-phosphate + D-Glyceraldehyde 3-phosphate <=> D-Erythrose 4-phosphate + D-Xylulose 5-phosphate. Reaction R01067 (tkt), as in step 1 of reaction sequence 2.
8. D-Erythrose 4-phosphate + Glycerone phosphate <=> Sedoheptulose 1,7-bisphosphate. Sedoheptulose 1,7-bisphosphate <=> Glycerone phosphate + D-Erythrose 4-phosphate (R01829, EC 4.1.2.13). Catalysed by fructose-bisphosphate aldolase, class II: fba.
9. From the product of step 7: D-Erythrose 4-phosphate + D-Fructose 6-phosphate <=> Sedoheptulose 7-phosphate + D-Glyceraldehyde 3-phosphate. Reaction R08575 (fsa), as in step 2 of reaction sequence 2.
10. From the product of step 8: Sedoheptulose 1,7-bisphosphate <=> Sedoheptulose 7-phosphate. Reaction R01845. No gene is listed for this step.
11. Sedoheptulose 7-phosphate + D-Glyceraldehyde 3-phosphate <=> D-Ribose 5-phosphate + D-Xylulose 5-phosphate. Reaction R01641 (tkt), as in step 3 of reaction sequence 2.
12. D-Ribose 5-phosphate <=> D-Ribulose 5-phosphate. Reaction R01056 (rpiB), as in step 5 of reaction sequence 2.
13. From the product of step 11: D-Xylulose 5-phosphate <=> D-Ribulose 5-phosphate. Reaction R01529 (FLK61_32825, FLK61_38805), as in step 4 of reaction sequence 2.
14. D-Ribulose 5-phosphate <=> D-Ribulose 1,5-bisphosphate. Reaction R01523. No gene is listed for this step.

## Reaction sequence 7 (genes listed for only part of it)
1. beta-D-Glucose 6-phosphate <=> D-Glucono-1,5-lactone 6-phosphate. Reaction R02736 or R10907. No gene is listed for this step.
2. D-Glucono-1,5-lactone 6-phosphate <=> 6-Phospho-D-gluconate. Reaction R02035. No gene is listed for this step.
3. 6-Phospho-D-gluconate <=> D-Ribulose 5-phosphate. 6-Phospho-D-gluconate + NADP+ <=> D-Ribulose 5-phosphate + CO2 + NADPH + H+ (R01528, EC 1.1.1.44). Catalysed by 6-phosphogluconate dehydrogenase: gnd (FLK61_39610). Alternatively: 6-Phospho-D-gluconate + NAD+ <=> D-Ribulose 5-phosphate + CO2 + NADH + H+ (R10221, EC 1.1.1.343). Catalysed by 6-phosphogluconate dehydrogenase: gnd.
4. D-Ribulose 5-phosphate <=> D-Xylulose 5-phosphate. Reaction R01529 (FLK61_32825, FLK61_38805), as in step 4 of reaction sequence 2.
5. From the product of step 3: D-Ribulose 5-phosphate <=> D-Ribose 5-phosphate. Reaction R01056 (rpiB), as in step 5 of reaction sequence 2.
6. D-Ribose 5-phosphate + D-Xylulose 5-phosphate <=> Sedoheptulose 7-phosphate + D-Glyceraldehyde 3-phosphate. Reaction R01641 (tkt), as in step 3 of reaction sequence 2.
7. Sedoheptulose 7-phosphate + D-Glyceraldehyde 3-phosphate <=> D-Erythrose 4-phosphate + D-Fructose 6-phosphate. Reaction R08575 (fsa), as in step 2 of reaction sequence 2.
8. D-Erythrose 4-phosphate + D-Xylulose 5-phosphate <=> D-Fructose 6-phosphate + D-Glyceraldehyde 3-phosphate. Reaction R01067 (tkt), as in step 1 of reaction sequence 2.
9. D-Fructose 6-phosphate <=> alpha-D-Glucose 6-phosphate. alpha-D-Glucose 6-phosphate <=> D-Fructose 6-phosphate (R13199, EC 5.3.1.9). Catalysed by glucose-6-phosphate isomerase: FLK61_36515.
10. alpha-D-Glucose 6-phosphate <=> beta-D-Glucose 6-phosphate (R02739, EC 5.3.1.9). Catalysed by glucose-6-phosphate isomerase: FLK61_36515.

## Reaction sequence 8 (genes listed for only part of it)
1. Acetyl-CoA <=> Pyruvate. Reaction R01196 or R10866. No gene is listed for this step.
2. Pyruvate <=> Phosphoenolpyruvate. ATP + Pyruvate + Orthophosphate <=> AMP + Phosphoenolpyruvate + Diphosphate (R00206, EC 2.7.9.1). Catalysed by pyruvate, orthophosphate dikinase: FLK61_38250.
3. Phosphoenolpyruvate <=> Oxaloacetate. Reaction R00345 (ppc), as in step 1 of reaction sequence 5.
4. Oxaloacetate <=> (S)-Malate. Reaction R00342 (mdh), as in step 2 of reaction sequence 5.
5. (S)-Malate <=> Fumarate. (S)-Malate <=> Fumarate + H2O (R01082, EC 4.2.1.2). Catalysed by fumarate hydratase, class II: fumC (FLK61_31105).
6. Fumarate <=> Succinate. Quinone + Succinate <=> Hydroquinone + Fumarate (R02164, EC 1.3.5.1). Catalysed by succinate dehydrogenase flavoprotein subunit: sdhA (FLK61_35535); succinate dehydrogenase iron-sulfur subunit: sdhB (FLK61_35530); succinate dehydrogenase cytochrome b subunit: FLK61_35540.
7. Succinate <=> Succinyl-CoA. ATP + Succinate + CoA <=> ADP + Orthophosphate + Succinyl-CoA (R00405, EC 6.2.1.5). Catalysed by succinyl-CoA synthetase alpha subunit: sucD (FLK61_32640); succinyl-CoA synthetase beta subunit: sucC (FLK61_32645).
8. Succinyl-CoA <=> 2-Oxoglutarate. Reaction R01197. No gene is listed for this step.
9. 2-Oxoglutarate <=> Isocitrate. Isocitrate + NADP+ <=> 2-Oxoglutarate + CO2 + NADPH + H+ (R00267, EC 1.1.1.42). Catalysed by isocitrate dehydrogenase: icd (FLK61_35815).
10. Isocitrate <=> cis-Aconitate. Isocitrate <=> cis-Aconitate + H2O (R01900, EC 4.2.1.3). Catalysed by aconitate hydratase A / 2-methylisocitrate dehydratase: acnA (FLK61_32020).
11. cis-Aconitate <=> Citrate. Citrate <=> cis-Aconitate + H2O (R01325, EC 4.2.1.3). Catalysed by aconitate hydratase A / 2-methylisocitrate dehydratase: acnA.
12. Citrate <=> (3S)-Citryl-CoA. Reaction R01322. No gene is listed for this step.
13. (3S)-Citryl-CoA <=> Oxaloacetate + Acetyl-CoA. Reaction R00354. No gene is listed for this step.

## Reaction sequence 9 (genes listed for only part of it)
1. Oxaloacetate + Propanoyl-CoA <=> 2-Methylcitrate. 2-Methylcitrate + CoA <=> Propanoyl-CoA + Oxaloacetate + H2O (R00931, EC 2.3.3.5). Catalysed by 2-methylcitrate synthase: citZ (FLK61_35820).
2. 2-Methylcitrate <=> 2-Methyl-trans-aconitate. Reaction R11263. No gene is listed for this step.
3. 2-Methyl-trans-aconitate <=> (Z)-But-2-ene-1,2,3-tricarboxylate. Reaction R11264. No gene is listed for this step.
4. (Z)-But-2-ene-1,2,3-tricarboxylate <=> (2S,3R)-3-Hydroxybutane-1,2,3-tricarboxylate. (2S,3R)-3-Hydroxybutane-1,2,3-tricarboxylate <=> (Z)-But-2-ene-1,2,3-tricarboxylate + H2O (R04425, EC 4.2.1.99). Catalysed by aconitate hydratase A / 2-methylisocitrate dehydratase: acnA.
5. (2S,3R)-3-Hydroxybutane-1,2,3-tricarboxylate <=> Succinate. Reaction R00409. No gene is listed for this step.
6. Succinate <=> Fumarate. Reaction R02164 (sdhA, sdhB, FLK61_35540), as in step 6 of reaction sequence 8.
7. Fumarate <=> (S)-Malate. Reaction R01082 (fumC), as in step 5 of reaction sequence 8.
8. (S)-Malate <=> Oxaloacetate. Reaction R00342 (mdh), as in step 2 of reaction sequence 5. Alternatively: (S)-Malate + Quinone <=> Oxaloacetate + Hydroquinone (R00361, EC 1.1.5.4). Catalysed by malate dehydrogenase (quinone): mqo (FLK61_41080).

## Reaction sequence 10 (genes listed for only part of it)
1. D-Ribulose 5-phosphate + Formaldehyde <=> D-arabino-Hex-3-ulose 6-phosphate. Reaction R05338. No gene is listed for this step.
2. D-arabino-Hex-3-ulose 6-phosphate <=> D-Fructose 6-phosphate (R05339, EC 5.3.1.27). Catalysed by 6-phospho-3-hexuloisomerase: FLK61_38800.
3. D-Fructose 6-phosphate <=> D-Fructose 1,6-bisphosphate. ATP + D-Fructose 6-phosphate <=> ADP + D-Fructose 1,6-bisphosphate (R00756, EC 2.7.1.11). Catalysed by 6-phosphofructokinase 1: pfkA (FLK61_31180), pfkA (FLK61_35840).
4. D-Fructose 1,6-bisphosphate <=> D-Glyceraldehyde 3-phosphate. Reaction R01068 (fba), as in step 5 of reaction sequence 6.

## Further reactions
* Acetyl-CoA <=> Malonyl-CoA. ATP + Acetyl-CoA + HCO3- <=> ADP + Orthophosphate + Malonyl-CoA (R00742, EC 6.4.1.2). Catalysed by acetyl-CoA carboxylase, biotin carboxylase subunit: FLK61_28710, accC (FLK61_30020); acetyl-CoA carboxylase carboxyl transferase subunit alpha: accA (FLK61_35845); acetyl-CoA carboxylase carboxyl transferase subunit beta: FLK61_35850; acetyl-CoA carboxylase biotin carboxyl carrier protein: FLK61_28715, accB (FLK61_30015).
* Propanoyl-CoA <=> (S)-Methylmalonyl-CoA. ATP + Propanoyl-CoA + HCO3- <=> ADP + Orthophosphate + (S)-Methylmalonyl-CoA (R01859, EC 6.4.1.3). Catalysed by propionyl-CoA carboxylase beta subunit: FLK61_30175.
* (R)-Methylmalonyl-CoA <=> Succinyl-CoA (R00833, EC 5.4.99.2). Catalysed by methylmalonyl-CoA mutase, N-terminal domain: FLK61_30165; methylmalonyl-CoA mutase, C-terminal domain: mce (FLK61_30170).
* Crotonoyl-CoA <=> (S)-3-Hydroxybutanoyl-CoA. (S)-3-Hydroxybutanoyl-CoA <=> Crotonoyl-CoA + H2O (R03026, EC 4.2.1.17). Catalysed by enoyl-CoA hydratase: FLK61_35585.
* (S)-3-Hydroxybutanoyl-CoA <=> Acetoacetyl-CoA. (S)-3-Hydroxybutanoyl-CoA + NAD+ <=> Acetoacetyl-CoA + NADH + H+ (R01975, EC 1.1.1.35). Catalysed by 3-hydroxyacyl-CoA dehydrogenase: FLK61_36890.
* Acetoacetyl-CoA <=> Acetyl-CoA. 2 Acetyl-CoA <=> CoA + Acetoacetyl-CoA (R00238, EC 2.3.1.16, 2.3.1.9). Catalysed by acetyl-CoA C-acetyltransferase: FLK61_40000; acetyl-CoA acyltransferase: FLK61_36885.
* Catechol <=> 2-Hydroxymuconate semialdehyde. Catechol + Oxygen <=> 2-Hydroxymuconate semialdehyde (R00816, EC 1.13.11.2). Catalysed by catechol 2,3-dioxygenase: FLK61_25400.
* 2-Hydroxymuconate <=> gamma-Oxalocrotonate (R03966, EC 5.3.2.6). Catalysed by 4-oxalocrotonate tautomerase: FLK61_40105.
* 4-Methylcatechol <=> 2-Hydroxy-5-methyl-cis,cis-muconic semialdehyde. 4-Methylcatechol + Oxygen <=> 2-Hydroxy-5-methyl-cis,cis-muconic semialdehyde (R05295, EC 1.13.11.2). Catalysed by catechol 2,3-dioxygenase: FLK61_25400.
* 2-Hydroxy-5-methyl-cis,cis-muconate <=> 2-Oxo-5-methyl-cis-muconate (R05389, EC 5.3.2.6). Catalysed by 4-oxalocrotonate tautomerase: FLK61_40105.
* Oxaloacetate + Acetyl-CoA <=> Citrate. Citrate + CoA <=> Acetyl-CoA + H2O + Oxaloacetate (R00351, EC 2.3.3.5). Catalysed by 2-methylcitrate synthase: citZ.
* Isocitrate <=> Oxalosuccinate. Isocitrate + NADP+ <=> Oxalosuccinate + NADPH + H+ (R01899, EC 1.1.1.42). Catalysed by isocitrate dehydrogenase: icd.
* Oxalosuccinate <=> 2-Oxoglutarate. Oxalosuccinate <=> 2-Oxoglutarate + CO2 (R00268, EC 1.1.1.42). Catalysed by isocitrate dehydrogenase: icd.
* 2-Oxoglutarate <=> L-Glutamate. L-Glutamate + NADP+ + H2O <=> 2-Oxoglutarate + Ammonia + NADPH + H+ (R00248, EC 1.4.1.13, 1.4.1.3). Catalysed by glutamate dehydrogenase (NAD(P)+): FLK61_25255; glutamate synthase (NADPH) large chain: gltB (FLK61_40740); glutamate synthase (NADPH) small chain: FLK61_40735.
* 5-Oxopentanoate <=> Glutarate. 5-Oxopentanoate + NAD+ + H2O <=> Glutarate + NADH + H+ (R02401, EC 1.2.1.20). Catalysed by succinate-semialdehyde dehydrogenase / glutarate-semialdehyde dehydrogenase: FLK61_40875.
* Glycine <=> L-Serine. 5,10-Methylenetetrahydrofolate + Glycine + H2O <=> Tetrahydrofolate + L-Serine (R00945, EC 2.1.2.1). Catalysed by glycine hydroxymethyltransferase: FLK61_39800.
* Hydroxypyruvate <=> D-Glycerate. D-Glycerate + NAD+ <=> Hydroxypyruvate + NADH + H+ (R01388, EC 1.1.1.26). Catalysed by glyoxylate reductase: FLK61_36705.
* D-Glycerate <=> 2-Phospho-D-glycerate. D-Glycerate + ATP <=> 2-Phospho-D-glycerate + ADP (R08572, EC 2.7.1.165). Catalysed by glycerate 2-kinase: FLK61_27875.
* 2-Phospho-D-glycerate <=> Phosphoenolpyruvate. 2-Phospho-D-glycerate <=> Phosphoenolpyruvate + H2O (R00658, EC 4.2.1.11). Catalysed by enolase 1/2/3: eno (FLK61_37010).
* 2-(1,2-Epoxy-1,2-dihydrophenyl)acetyl-CoA <=> 2-Oxepin-2(3H)-ylideneacetyl-CoA (R09837, EC 5.3.3.18). Catalysed by 2-(1,2-epoxy-1,2-dihydrophenyl)acetyl-CoA isomerase: FLK61_40265.
* 3-Oxo-5,6-dehydrosuberyl-CoA <=> 5-Carboxy-2-pentenoyl-CoA. 3-Oxo-5,6-dehydrosuberyl-CoA + CoA <=> 5-Carboxy-2-pentenoyl-CoA + Acetyl-CoA (R09839, EC 2.3.1.223). Catalysed by 2-(1,2-epoxy-1,2-dihydrophenyl)acetyl-CoA isomerase: FLK61_40265.
* (3S)-3-Hydroxyadipyl-CoA <=> 3-Oxoadipyl-CoA. (3S)-3-Hydroxyadipyl-CoA + NAD+ <=> 3-Oxoadipyl-CoA + NADH + H+ (R06941, EC 1.1.1.157). Catalysed by 3-hydroxybutyryl-CoA dehydrogenase: FLK61_39995.
* 3-Oxoadipyl-CoA <=> Succinyl-CoA. Succinyl-CoA + Acetyl-CoA <=> CoA + 3-Oxoadipyl-CoA (R00829, EC 2.3.1.16). Catalysed by acetyl-CoA acyltransferase: FLK61_36885.
* Acetate <=> Acetyl-CoA. ATP + Acetate + CoA <=> AMP + Diphosphate + Acetyl-CoA (R00235, EC 6.2.1.1). Catalysed by acetyl-CoA synthetase: acsA (FLK61_31100), acsA (FLK61_36920).
* Formate + Tetrahydrofolate <=> 10-Formyltetrahydrofolate. Tetrahydrofolate + Formate + ATP <=> ADP + Orthophosphate + 10-Formyltetrahydrofolate (R00943, EC 6.3.4.3). Catalysed by formate--tetrahydrofolate ligase: FLK61_30570.
* 10-Formyltetrahydrofolate <=> 5,10-Methenyltetrahydrofolate. 5,10-Methenyltetrahydrofolate + H2O <=> 10-Formyltetrahydrofolate + H+ (R01655, EC 3.5.4.9). Catalysed by methylenetetrahydrofolate dehydrogenase (NADP+) / methenyltetrahydrofolate cyclohydrolase: folD (FLK61_30035).
* 5,10-Methenyltetrahydrofolate <=> 5,10-Methylenetetrahydrofolate. 5,10-Methylenetetrahydrofolate + NADP+ <=> 5,10-Methenyltetrahydrofolate + NADPH (R01220, EC 1.5.1.5). Catalysed by methylenetetrahydrofolate dehydrogenase (NADP+) / methenyltetrahydrofolate cyclohydrolase: folD.
* (2R)-3-Sulfolactate <=> 3-Sulfopyruvate. (2R)-3-Sulfolactate + NAD+ <=> 3-Sulfopyruvate + NADH + H+ (R07136, EC 1.1.1.37). Catalysed by malate dehydrogenase: mdh.
* Ascorbate <=> L-Ascorbate 6-phosphate. Protein N(pi)-phospho-L-histidine + Ascorbate <=> Protein histidine + L-Ascorbate 6-phosphate (R07671, EC 2.7.1.194). Catalysed by ascorbate PTS system EIIA or EIIAB component: FLK61_38790, FLK61_39360; ascorbate PTS system EIIB component: FLK61_23670, FLK61_39355; ascorbate PTS system EIIC component: FLK61_23665, FLK61_39350.
* L-Ribulose 5-phosphate <=> D-Xylulose 5-phosphate (R05850, EC 5.1.3.4). Catalysed by L-ribulose-5-phosphate 4-epimerase: FLK61_40190.
* Thiosulfate <=> Tetrathionate. 2 Thiosulfate + Decylubiquinone <=> Tetrathionate + Decylubiquinol (R07177, EC 1.8.5.2). Catalysed by thiosulfate dehydrogenase (quinone) large subunit: FLK61_27270.

The pathway described above: Microbial metabolism in diverse environments - Paenalkalicoccus suaedae
KEGG pathway psua01120
Class: Pathway map
